One subsystem of KBase model GCF_000732945.1, a genome-scale metabolic model of Corynebacterium atypicum: 7 reactions and 5 genes.
The model file names no subsystems; reactions are grouped by the subsystem or pathway that their identifiers have in BiGG, VMH, KEGG or MetaCyc, so a group may be only a fragment of its pathway.

1. Undecaprenyl-diphosphate phosphohydrolase, EC 3.6.1.27
   H2O + Bactoprenyl diphosphate → Phosphate + 2 H+ + Undecaprenylphosphate  (cytosol)
   Genes: CATYP_RS05105
   KEGG R05627

2. UDPMurAc(oyl-L-Ala-D-gamma-Glu-L-Lys-D-Ala-D-Ala):undecaprenyl-phosphate phospho-N-acetylmuramoyl-pentapeptide-transferase, EC 2.7.8.13
   Undecaprenylphosphate + UDPMurAc(oyl-L-Ala-D-gamma-Glu-L-Lys-D-Ala-D-Ala) ⇌ UMP + MurAc(oyl-L-Ala-D-gamma-Glu-L-Lys-D-Ala-D-Ala)-diphospho- undecaprenol  (cytosol)
   Genes: CATYP_RS07180
   KEGG R05629

3. UDP-N-acetylmuramoyl-L-alanyl-gamma-D-glutamyl-meso-2,6-diaminopimeloyl-D-alanyl-D-alanine:undecaprenyl-phosphate phospho-N-acetylmuramoyl-pentapeptide-transferase, EC 2.7.8.13
   Undecaprenylphosphate + UDP-N-acetylmuramoyl-L-alanyl-D-glutamyl-6-carboxy-L-lysyl-D-alanyl- D-alanine ⇌ UMP + Undecaprenyl-diphospho-N-acetylmuramoyl-L-alanyl-D-glutamyl-meso-2-6-diaminopimeloyl-D-alanyl-D-alanine  (cytosol)
   Genes: CATYP_RS07180
   KEGG R05630

4. UDP-N-acetyl-D-glucosamine:undecaprenyl-diphospho-N-acetylmuramoyl-L-alanyl-gamma-D-glutamyl-meso-2,6-diaminopimeloyl-D-alanyl-D-alanine 4-beta-N-acetylglucosaminlytransferase, EC 2.4.1.227
   UDP-N-acetylglucosamine + Undecaprenyl-diphospho-N-acetylmuramoyl-L-alanyl-D-glutamyl-meso-2-6-diaminopimeloyl-D-alanyl-D-alanine ⇌ UDP + Undecaprenyl-diphospho-N-acetylmuramoyl--N-acetylglucosamine-L-ala-D-glu-meso-2-6-diaminopimeloyl-D-ala-D-ala  (cytosol)
   Genes: CATYP_RS07165
   KEGG R05032

5. Undecaprenyl-diphospho-N-acetylmuramoyl-(N-acetylglucosamine)-, EC 6.3.1.2
   ATP + NH3 + Undecaprenyl-diphospho-N-acetylmuramoyl--N-acetylglucosamine-L-ala-D-glu-meso-2-6-diaminopimeloyl-D-ala-D-ala → ADP + Phosphate + H+ + Undecaprenyl-diphospho-N-acetylmuramoyl-(N-acetylglucosamine)-L-alanyl-D-glutaminyl-meso-2,6-diaminopimeloyl-D-alanyl-D-alanine  (cytosol)
   Genes: CATYP_RS07405 and CATYP_RS07450

6. UDP-N-acetyl-D-glucosamine:N-acetyl-alpha-D-muramyl(oyl-L-Ala-gamma-D-Glu-L-Lys-D-Ala-D-Ala)-diphosphoundecaprenol 4-beta-N-acetylglucosaminlytransferase, EC 2.4.1.227
   UDP-N-acetylglucosamine + MurAc(oyl-L-Ala-D-gamma-Glu-L-Lys-D-Ala-D-Ala)-diphospho- undecaprenol ⇌ UDP + Undecaprenyl-diphospho-N-acetylmuramoyl-(N-acetylglucosamine)-L-alanyl-gamma-D-glutamyl-L-lysyl-D-alanyl-D-alanine  (cytosol)
   Genes: CATYP_RS07165
   KEGG R05662

7. Undecaprenyl-diphospho-N-acetylmuramoyl-(N-acetylglucosamine)-L-alanyl-gamma-D-glutamyl-L-lysyl-D-alanyl-D-alanine:ammonia ligase (ADP-forming), EC 6.3.5.-
   ATP + NH3 + Undecaprenyl-diphospho-N-acetylmuramoyl-(N-acetylglucosamine)-L-alanyl-gamma-D-glutamyl-L-lysyl-D-alanyl-D-alanine → ADP + Phosphate + H+ + Undecaprenyl-diphospho-N-acetylmuramoyl-(N-acetylglucosamine)-L-alanyl-D-isoglutaminyl-L-lysyl-D-alanyl-D-alanine  (cytosol)
   Genes: CATYP_RS07405 and CATYP_RS07450
   KEGG R05030

Subsystem: Peptidoglycan biosynthesis